trehalose degradation V in Streptococcus danieliae
Subsystem of Streptococcus_danieliae_DSM22233.comb (thh32/MiMiC2), a genome-scale metabolic model of Streptococcus danieliae. It holds 3 reactions and 1 gene.
The model file names no subsystems; reactions are grouped by the subsystem or pathway that their identifiers have in BiGG, VMH, KEGG or MetaCyc, so a group may be only a fragment of its pathway.

1. ATP:D-glucose 6-phosphotransferase (rxn00216_c0), EC 2.7.1.1, 2.7.1.2
   ATP + D-Glucose → H+ + ADP + D-glucose-6-phosphate  (cytosol)
   Genes: NODE_93_length_2207_cov_1.277465_1062_139

2. ATP:beta-D-glucose 6-phosphotransferase (rxn01169_c0), EC 2.7.1.1, 2.7.1.2
   ATP + beta-D-Glucose → H+ + ADP + beta-D-Glucose 6-phosphate  (cytosol)
   Genes: NODE_93_length_2207_cov_1.277465_1062_139

3. ATP:alpha-D-glucose 6-phosphotransferase (rxn15249_c0), EC 2.7.1.1, 2.7.1.2
   ATP + ALPHA-D-GLUCOSE → H+ + ADP + 6-O-phosphonato-alpha-D-glucopyranose  (cytosol)
   Genes: NODE_93_length_2207_cov_1.277465_1062_139